One subsystem of Nostoc-punctiforme (paromita98/RECONSTRUCTION-OF-GENOME-SCALE-METABOLIC-MODEL), a genome-scale metabolic model of Nostoc punctiforme: 6 reactions and 4 genes.

- 2-Oxoglutarate + L-Tryptophan <-> L-Glutamate + Indolepyruvate in the cytosol. L-Tryptophan:2-oxoglutarate aminotransferase (EC 2.6.1.1, 2.6.1.57, 2.6.1.27), encoded by NC_010628_1_241149_239992.
- 2-Oxoglutarate + L-Phenylalanine <-> L-Glutamate + Phenylpyruvate in the cytosol. L-Phenylalanine:2-oxoglutarate aminotransferase (EC 2.6.1.1, 2.6.1.57, 2.6.1.27), encoded by NC_010628_1_241149_239992 or NC_010628_1_4978524_4977415.
- 2-Oxoglutarate + 5-Hydroxy-L-tryptophan <-> L-Glutamate + 5-Hydroxyindolepyruvate in the cytosol. 5-Hydroxy-L-tryptophan:2-oxoglutarate aminotransferase (EC 2.6.1.1, 2.6.1.57, 2.6.1.27), encoded by NC_010628_1_241149_239992.
- H+ + Phenylpyruvate -> CO2 + alpha-Tolualdehyde in the cytosol. phenylpyruvate carboxy-lyase (phenylacetaldehyde-forming) (EC 4.1.1.43), no gene assigned.
- H2O + NAD + alpha-Tolualdehyde <-> H+ + NADH + PACT in the cytosol. Phenylacetaldehyde:NAD+ oxidoreductase (EC 1.2.1.39), encoded by NC_010628_1_1438397_1439881 or NC_010628_1_6551287_6552795.
- H+ + Indolepyruvate -> CO2 + Indoleacetaldehyde in the cytosol. 3-(indol-3-yl)pyruvate carboxy-lyase [(2-indol-3-yl)acetaldehyde-forming] (EC 4.1.1.74), no gene assigned.

Subsystem: L-phenylalanine degradation II (anaerobic)